Tryptophan metabolism - Escherichia coli O81 ED1a (commensal)
KEGG pathway ecq00380
Organism: Escherichia coli O81 ED1a (commensal) (Prokaryotes > Bacteria > Enterobacteria > Escherichia)
Projected from a reference pathway through KEGG orthologs, so not all of it need apply to this organism.
Class: Metabolism > Amino acid metabolism

[Reactions]
- L-Tryptophan => Indole. L-Tryptophan + H2O <=> Indole + Pyruvate + Ammonia (R00673, EC 4.1.99.1). Catalysed by tryptophanase: tnaA (ECED1_4399).
- 3-Hydroxyanthranilate => Cinnavalininate. 2 3-Hydroxyanthranilate + 4 Oxygen <=> Cinnavalininate + 2 Superoxide + 2 Hydrogen peroxide + 2 H+ (R02670, EC 1.11.1.21, 1.11.1.6). Catalysed by catalase: katE (ECED1_1934); catalase-peroxidase: katG (ECED1_4648).
- 2-Oxoadipate => Glutaryl-CoA. 2-Oxoadipate + CoA + NAD+ <=> Glutaryl-CoA + CO2 + NADH + H+ (R01933, EC 1.2.1.-). Catalysed by dihydrolipoyl dehydrogenase: lpd (ECED1_0120), ECED1_4772; 2-oxoglutarate dehydrogenase E2 component (dihydrolipoamide succinyltransferase): sucB (ECED1_0696), sucB (ECED1_4771).
- Crotonoyl-CoA => (S)-3-Hydroxybutanoyl-CoA. (S)-3-Hydroxybutanoyl-CoA <=> Crotonoyl-CoA + H2O (R03026, EC 4.2.1.17). Catalysed by 3-hydroxyacyl-CoA dehydrogenase / enoyl-CoA hydratase / 3-hydroxybutyryl-CoA epimerase: yfcX (ECED1_2804); 3-hydroxyacyl-CoA dehydrogenase / enoyl-CoA hydratase / 3-hydroxybutyryl-CoA epimerase / enoyl-CoA isomerase: fadB (ECED1_4548).
- (S)-3-Hydroxybutanoyl-CoA => Acetoacetyl-CoA. (S)-3-Hydroxybutanoyl-CoA + NAD+ <=> Acetoacetyl-CoA + NADH + H+ (R01975, EC 1.1.1.35). Catalysed by 3-hydroxyacyl-CoA dehydrogenase / enoyl-CoA hydratase / 3-hydroxybutyryl-CoA epimerase: yfcX; 3-hydroxyacyl-CoA dehydrogenase / enoyl-CoA hydratase / 3-hydroxybutyryl-CoA epimerase / enoyl-CoA isomerase: fadB.
- Acetoacetyl-CoA => Acetyl-CoA. 2 Acetyl-CoA <=> CoA + Acetoacetyl-CoA (R00238, EC 2.3.1.9). Catalysed by acetyl-CoA C-acetyltransferase: atoB (ECED1_2691), yqeF (ECED1_3301).
